Arginine and proline metabolism in Coxiella burnetii (strain RSA 331 / Henzerling II)
Subsystem of Path2Models BMID000000140478, a genome-scale metabolic model of Coxiella burnetii (strain RSA 331 / Henzerling II). It holds 34 reactions and 26 genes.
The model assigns no subsystems; reactions are grouped by the KEGG pathway of their KEGG reaction, so a group may be only a fragment of its pathway. Arrows are two-way because the pipeline did not curate directions.

reaction | equation | compartment | EC | gene rule | PMID
L-Glutamate:ammonia ligase (ADP-forming) | H(+) + L-glutamine zwitterion + ADP + phosphate <=> NH4(+) + ATP + L-glutamate | intracellular | 6.3.1.2 | COXBURSA331_A0614 or MetaCyc_GI0X_619_MONOMER | -
L-glutamate:NAD+ oxidoreductase (deaminating) | H2O + NAD(+) + L-glutamate <=> H(+) + NADH(2-) + NH4(+) + 2-oxoglutarate | intracellular | 1.4.1.2, 1.4.1.3, 1.4.1.4 | COXBURSA331_A1371 or COXBURSA331_A0630 or MetaCyc_GI0X_1376_MONOMER | -
L-erythro-4-hydroxyglutamate:2-oxoglutarate aminotransferase | 2-oxoglutarate + 4-hydroxy-L-glutamate(1-) <=> L-glutamate + D-4-hydroxy-2-oxoglutarate | intracellular | 2.6.1.1, 2.6.1.23 | COXBURSA331_A0630 | -
D-4-Hydroxy-2-oxoglutarate glyoxylate-lyase | pyruvate + glyoxylate <=> D-4-hydroxy-2-oxoglutarate | intracellular | 4.1.1.3, 4.1.2.14, 4.1.3.16 | COXBURSA331_A1426 | -
D-Aspartate:2-oxoglutarate aminotransferase | 4-hydroxy-L-glutamate(1-) + oxaloacetate <=> D-4-hydroxy-2-oxoglutarate + D-aspartate(1-) | intracellular | 2.6.1.21 | COXBURSA331_A0630 | -
(S)-1-pyrroline-5-carboxylate:NAD+ oxidoreductase | 2 H2O + (S)-1-pyrroline-5-carboxylate + NAD(+) <=> H(+) + NADH(2-) + L-glutamate | intracellular | 1.5.1.-, 1.5.1.12 | COXBURSA331_A0744 | -
(S)-1-pyrroline-5-carboxylate:NADP+ oxidoreductase | 2 H2O + (S)-1-pyrroline-5-carboxylate + NADP(+) <=> H(+) + NADPH + L-glutamate | intracellular | 1.5.1.12 | COXBURSA331_A0744 or MetaCyc_GI0X_749_MONOMER | -
L-Glutamate 5-semialdehyde:NAD+ oxidoreductase | H2O + L-glutamic 5-semialdehyde zwitterion + NAD(+) <=> 2 H(+) + NADH(2-) + L-glutamate | intracellular | 1.5.1.12 | COXBURSA331_A0744 | -
L-Glutamine amidohydrolase | H2O + L-glutamine zwitterion <=> NH4(+) + L-glutamate | intracellular | 1.4.1.13, 1.4.7.1, 3.5.1.2, 3.5.1.38, 4.3.3.6, 6.3.5.4, 6.3.5.5 | COXBURSA331_A0614 or MetaCyc_GI0X_1116_MONOMER or MetaCyc_GI0X_1125_MONOMER or MetaCyc_GI0X_1435_MONOMER or MetaCyc_GI0X_1436_MONOMER | -
L-Glutamate:NADP+ oxidoreductase (deaminating) | H2O + NADP(+) + L-glutamate <=> H(+) + NH4(+) + 2-oxoglutarate + NADPH | intracellular | 1.4.1.13, 1.4.1.2, 1.4.1.3, 1.4.1.4 | COXBURSA331_A0630 or COXBURSA331_A1371 | -
N2-succinyl-L-ornithine:2-oxoglutarate 5-aminotransferase | N(2)-succinyl-L-ornithinate(1-) + 2-oxoglutarate <=> N-succinyl-L-glutamic 5-semialdehyde(2-) + L-glutamate | intracellular | 2.6.1.81 | MetaCyc_GI0X_2091_MONOMER | -
N-succinyl-L-glutamate amidohydrolase | succinate(2-) + L-glutamate <=> N-(3-carboxylatopropanoyl)-L-glutamate(3-) + H2O | intracellular | 3.5.1.96 | MetaCyc_GI0X_1797_MONOMER | -
N-succinyl-L-glutamate 5-semialdehyde:NAD+ oxidoreductase | 2 H(+) + NADH(2-) + N-(3-carboxylatopropanoyl)-L-glutamate(3-) <=> N-succinyl-L-glutamic 5-semialdehyde(2-) + H2O + NAD(+) | intracellular | 1.2.1.71 | MetaCyc_GI0X_749_MONOMER | -
L-Proline:NAD+ 5-oxidoreductase | H(+) + H(+) + NADH(2-) + (S)-1-pyrroline-5-carboxylate <=> L-proline + NAD(+) | intracellular | 1.5.1.2, 1.5.99.8 | COXBURSA331_A2215 or COXBURSA331_A0744 | -
trans-4-Hydroxy-L-proline:NAD+ 5-oxidoreductase | H(+) + H(+) + NADH(2-) + 1-pyrroline-3-hydroxy-5-carboxylate <=> NAD(+) + trans-4-hydroxy-L-proline zwitterion | intracellular | 1.5.1.12, 1.5.1.2 | COXBURSA331_A2215 | -
trans-4-Hydroxy-L-proline:NADP+ 5-oxidoreductase | H(+) + H(+) + NADPH + 1-pyrroline-3-hydroxy-5-carboxylate <=> NADP(+) + trans-4-hydroxy-L-proline zwitterion | intracellular | 1.5.1.12, 1.5.1.2 | COXBURSA331_A2215 | -
trans-4-Hydroxy-L-proline:(acceptor) oxidoreductase | H(+) + FADH2 + 1-pyrroline-3-hydroxy-5-carboxylate <=> trans-4-hydroxy-L-proline zwitterion + FAD | intracellular | 1.5.-.-, 1.5.1.12, 1.5.99.8 | COXBURSA331_A2215 | -
L-Proline:NADP+ 5-oxidoreductase | 2 H(+) + (S)-1-pyrroline-5-carboxylate + NADPH <=> L-proline + NADP(+) | intracellular | 1.5.1.2 | COXBURSA331_A2215 or COXBURSA331_A0744 or MetaCyc_GI0X_2220_MONOMER | -
L-1-Pyrroline-3-hydroxy-5-carboxylate:NADP+ oxidoreductase | 2 H2O + NADP(+) + 1-pyrroline-3-hydroxy-5-carboxylate <=> H(+) + 4-hydroxy-L-glutamate(1-) + NADPH | intracellular | 1.5.1.12 | COXBURSA331_A0744 | -
L-1-Pyrroline-3-hydroxy-5-carboxylate:NAD+ oxidoreductase | 2 H2O + NAD(+) + 1-pyrroline-3-hydroxy-5-carboxylate <=> H(+) + NADH(2-) + 4-hydroxy-L-glutamate(1-) | intracellular | 1.5.1.-, 1.5.1.12 | COXBURSA331_A0744 or MetaCyc_GI0X_749_MONOMER | -
L-erythro-4-Hydroxyglutamate:NAD+ oxidoreductase | H2O + L-4-hydroxyglutamate semialdehyde + NAD(+) <=> 2 H(+) + NADH(2-) + 4-hydroxy-L-glutamate(1-) | intracellular | 1.5.1.12, 1.5.99.8 | COXBURSA331_A0744 | -
L-proline:(acceptor) oxidoreductase | H(+) + AH2 + (S)-1-pyrroline-5-carboxylate <=> L-proline + an oxidized electron acceptor | intracellular | 1.5.99.8 | COXBURSA331_A0744 or COXBURSA331_A2215 | -
L-ornithine ammonia-lyase (cyclizing; L-proline-forming) | L-ornithinium(1+) <=> L-proline + NH4(+) | intracellular | 4.3.1.12 | COXBURSA331_A1919 or MetaCyc_GI0X_1924_MONOMER | -
N-Acetylputrescine:oxygen oxidoreductase(deaminating)(flavin-containing) | H(+) + NH4(+) + 4-acetamidobutanal + hydrogen peroxide <=> H(+) + N-acetylputrescinium + H2O + dioxygen | intracellular | 1.4.3.4 | MetaCyc_GI0X_2042_MONOMER | -
acetyl-CoA:putrescine N-acetyltransferase | H(+) + N-acetylputrescinium + CoA <=> putrescine + acetyl-CoA(4-) | intracellular | 2.3.1.57 | COXBURSA331_A1869 or MetaCyc_GI0X_1874_MONOMER | -
Agmatine amidinohydrolase | H2O + agmatinium(2+) <=> urea + putrescine | intracellular | 3.5.3.11 | COXBURSA331_A0838 or MetaCyc_GI0X_845_MONOMER | -
L-ornithine carboxy-lyase (putrescine-forming) | H(+) + L-ornithinium(1+) <=> putrescine + CO(2) | intracellular | 4.1.1.17 | COXBURSA331_A0840 | -
N2-succinyl-L-arginine iminohydrolase (decarboxylating) | 2 H(+) + N(2)-(3-carboxylatopropionyl)-L-arginine(1-) + 2 H2O <=> N(2)-succinyl-L-ornithinate(1-) + CO(2) + 2 NH4(+) | intracellular | 2.6.1.69, 3.5.3.23 | - | -
L-arginine carboxy-lyase (agmatine-forming) | H(+) + L-argininium(1+) <=> CO(2) + agmatinium(2+) | intracellular | 4.1.1.19 | MetaCyc_GI0X_847_MONOMER | -
N-Acetylputrescine acetylhydrolase | putrescine + acetate <=> N-acetylputrescinium + H2O | intracellular | 3.5.1.62 | COXBURSA331_A1869 | -
2-(Nomega-L-arginino)succinate arginine-lyase (fumarate-forming) | L-argininium(1+) + fumarate(2-) <=> (N(omega)-L-arginino)succinate(1-) | intracellular | 4.3.2.1 | - | -
L-Citrulline:L-aspartate ligase (AMP-forming) | H(+) + diphosphate(3-) + AMP + (N(omega)-L-arginino)succinate(1-) <=> L-citrulline zwitterion + ATP + L-aspartate(1-) | intracellular | 6.3.4.5 | - | -
Carbamoyl-phosphate:L-ornithine carbamoyltransferase | H(+) + L-citrulline zwitterion + phosphate <=> L-ornithinium(1+) + carbamoyl phosphate(2-) | intracellular | 2.1.3.3 | MetaCyc_GI0X_2226_MONOMER | -
R03314 | H(+) + H2O + (S)-1-pyrroline-5-carboxylate <=> L-glutamic 5-semialdehyde zwitterion | intracellular | - | - | -